A KEGG organism pathway
Organism: Sphingomonas daechungensis (Prokaryotes > Bacteria > Alphaproteobacteria > Sphingomonas)
Projected from a reference pathway through KEGG orthologs, so not all of it need apply to this organism.
Only part of this genome's gene assignments is listed here.

Reaction sequence 1
1. ADP => dADP. dADP + Thioredoxin disulfide + H2O <=> Thioredoxin + ADP (R02017, EC 1.17.4.1). Catalysed by ribonucleoside-diphosphate reductase beta chain: H9L15_07820.
2. dADP <=> dATP. ATP + dADP <=> ADP + dATP (R01137, EC 2.7.4.6). Catalysed by nucleoside-diphosphate kinase: ndk (H9L15_09640).
3. New starting compound: GDP => dGDP. dGDP + Thioredoxin disulfide + H2O <=> GDP + Thioredoxin (R02019, EC 1.17.4.1). Catalysed by ribonucleoside-diphosphate reductase beta chain: H9L15_07820.
4. dGDP <=> dGTP. ATP + dGDP <=> ADP + dGTP (R01857, EC 2.7.4.6). Catalysed by nucleoside-diphosphate kinase: ndk.
5. New starting compound: CDP => dCDP. dCDP + Thioredoxin disulfide + H2O <=> Thioredoxin + CDP (R02024, EC 1.17.4.1). Catalysed by ribonucleoside-diphosphate reductase beta chain: H9L15_07820.
6. dCDP <=> dCTP. ATP + dCDP <=> ADP + dCTP (R02326, EC 2.7.4.6). Catalysed by nucleoside-diphosphate kinase: ndk.
7. New starting compound: UDP <=> dUDP. dUDP + Thioredoxin disulfide + H2O <=> Thioredoxin + UDP (R02018, EC 1.17.4.1). Catalysed by ribonucleoside-diphosphate reductase beta chain: H9L15_07820.
8. dUDP <=> dUTP. ATP + dUDP <=> ADP + dUTP (R02331, EC 2.7.4.6). Catalysed by nucleoside-diphosphate kinase: ndk.

Reaction sequence 2 (genes listed for only part of it)
1. UDP <=> dUDP. Reaction R02018 (H9L15_07820), as in step 7 of reaction sequence 1.
2. dUDP <=> dUTP. Reaction R02331 (ndk), as in step 8 of reaction sequence 1.
3. dUTP => dUMP. Reaction R02100.
4. dUMP => dTMP. dUMP + 5,10-Methylenetetrahydrofolate <=> Dihydrofolate + dTMP (R02101, EC 2.1.1.45). Catalysed by thymidylate synthase: H9L15_14175.
5. dTMP => dTDP. ATP + dTMP <=> ADP + dTDP (R02094, EC 2.7.4.9). Catalysed by dTMP kinase: tmk (H9L15_10475).
6. dTDP <=> dTTP. ATP + dTDP <=> ADP + dTTP (R02093, EC 2.7.4.6). Catalysed by nucleoside-diphosphate kinase: ndk.

Reaction sequence 3 (genes listed for only part of it)
1. IMP => Xanthosine 5'-phosphate. Reaction R01130.
2. Xanthosine 5'-phosphate => GMP. ATP + Xanthosine 5'-phosphate + Ammonia <=> AMP + Diphosphate + GMP (R01230, EC 6.3.5.2). Catalysed by GMP synthase (glutamine-hydrolysing): guaA (H9L15_03340). Alternatively: ATP + Xanthosine 5'-phosphate + L-Glutamine + H2O <=> AMP + Diphosphate + GMP + L-Glutamate (R01231, EC 6.3.5.2). Catalysed by GMP synthase (glutamine-hydrolysing): guaA.
3. GMP <=> GDP. ATP + GMP <=> ADP + GDP (R00332, EC 2.7.4.8). Catalysed by guanylate kinase: gmk (H9L15_15510).
4. GDP <=> GTP. ATP + GDP <=> ADP + GTP (R00330, EC 2.7.4.6). Catalysed by nucleoside-diphosphate kinase: ndk.

Reaction sequence 4 (genes listed for only part of it)
1. IMP => N6-(1,2-Dicarboxyethyl)-AMP. GTP + IMP + L-Aspartate <=> GDP + Orthophosphate + N6-(1,2-Dicarboxyethyl)-AMP (R01135, EC 6.3.4.4). Catalysed by adenylosuccinate synthase: H9L15_15395.
2. N6-(1,2-Dicarboxyethyl)-AMP => AMP. N6-(1,2-Dicarboxyethyl)-AMP <=> Fumarate + AMP (R01083, EC 4.3.2.2). Catalysed by adenylosuccinate lyase: H9L15_12975.
3. AMP <=> ADP. Reaction R00127 or R00333.
4. ADP <=> ATP. ATP + NDP <=> ADP + Nucleoside triphosphate (R00331, EC 2.7.4.6). Catalysed by nucleoside-diphosphate kinase: ndk.

Reaction sequence 5 (genes listed for only part of it)
1. UMP <=> UDP. ATP + UMP <=> ADP + UDP (R00158, EC 2.7.4.22). Catalysed by uridylate kinase: H9L15_10330.
2. UDP <=> UTP. ATP + UDP <=> ADP + UTP (R00156, EC 2.7.4.6). Catalysed by nucleoside-diphosphate kinase: ndk.
3. UTP => CTP. Reaction R00571 or R00573.
4. CTP <=> CDP. ATP + CDP <=> ADP + CTP (R00570, EC 2.7.4.6). Catalysed by nucleoside-diphosphate kinase: ndk.

Further reactions
- Adenosine => Inosine. Adenosine + H2O <=> Inosine + Ammonia (R01560, EC 3.5.4.4). Catalysed by purine-nucleoside/S-methyl-5'-thioadenosine phosphorylase / adenosine deaminase: pgeF (H9L15_07630).
- Inosine <=> Hypoxanthine. Inosine + Orthophosphate <=> Hypoxanthine + alpha-D-Ribose 1-phosphate (R01863, EC 2.4.2.1). Catalysed by purine-nucleoside/S-methyl-5'-thioadenosine phosphorylase / adenosine deaminase: pgeF.
- Guanosine <=> Guanine. Guanosine + Orthophosphate <=> Guanine + alpha-D-Ribose 1-phosphate (R02147, EC 2.4.2.1). Catalysed by purine-nucleoside/S-methyl-5'-thioadenosine phosphorylase / adenosine deaminase: pgeF.
- dGMP <=> dGDP. ATP + dGMP <=> ADP + dGDP (R02090, EC 2.7.4.8). Catalysed by guanylate kinase: gmk.
- CMP <=> CDP. ATP + CMP <=> ADP + CDP (R00512, EC 2.7.4.25). Catalysed by CMP/dCMP kinase: H9L15_13730.
- Cytidine => Uridine. Cytidine + H2O <=> Uridine + Ammonia (R01878, EC 3.5.4.5). Catalysed by cytidine deaminase: H9L15_02215.
- dUMP => dUDP. ATP + dUMP <=> ADP + dUDP (R02098, EC 2.7.4.9). Catalysed by dTMP kinase: tmk.
- Deoxyuridine => dUMP. ATP + Deoxyuridine <=> ADP + dUMP (R02099, EC 2.7.1.21). Catalysed by thymidine kinase: H9L15_08110.
- dCMP <=> dCDP. ATP + dCMP <=> ADP + dCDP (R01665, EC 2.7.4.25). Catalysed by CMP/dCMP kinase: H9L15_13730.
- Deoxycytidine => Deoxyuridine. Deoxycytidine + H2O <=> Deoxyuridine + Ammonia (R02485, EC 3.5.4.5). Catalysed by cytidine deaminase: H9L15_02215.
- Thymidine => dTMP. ATP + Thymidine <=> ADP + dTMP (R01567, EC 2.7.1.21). Catalysed by thymidine kinase: H9L15_08110.
- dTTP => dTMP. dTTP + H2O <=> dTMP + Diphosphate (R11323, EC 3.6.1.9). Catalysed by nucleoside triphosphate diphosphatase: mazG (H9L15_10510).
- Adenosine <=> Adenine. Adenosine + Orthophosphate <=> Adenine + alpha-D-Ribose 1-phosphate (R01561, EC 2.4.2.1). Catalysed by purine-nucleoside/S-methyl-5'-thioadenosine phosphorylase / adenosine deaminase: pgeF.
- ATP => AMP. ATP + H2O <=> AMP + Diphosphate (R00087, EC 3.6.1.9). Catalysed by nucleoside triphosphate diphosphatase: mazG.
- GTP => GMP. GTP + H2O <=> GMP + Diphosphate (R00426, EC 3.6.1.9). Catalysed by nucleoside triphosphate diphosphatase: mazG.
- UTP => UMP. UTP + H2O <=> UMP + Diphosphate (R00662, EC 3.6.1.9). Catalysed by nucleoside triphosphate diphosphatase: mazG.
- CTP => CMP. CTP + H2O <=> CMP + Diphosphate (R00515, EC 3.6.1.9). Catalysed by nucleoside triphosphate diphosphatase: mazG.
- XTP => Xanthosine 5'-phosphate. XTP + H2O <=> Xanthosine 5'-phosphate + Diphosphate (R02720, EC 3.6.1.66). Catalysed by XTP/dITP diphosphohydrolase: rdgB (H9L15_00330).
- dIDP <=> dITP. ATP + dIDP <=> ADP + dITP (R03530, EC 2.7.4.6). Catalysed by nucleoside-diphosphate kinase: ndk.
- dITP => 2'-Deoxyinosine 5'-phosphate. dITP + H2O <=> 2'-Deoxyinosine 5'-phosphate + Diphosphate (R03531, EC 3.6.1.66). Catalysed by XTP/dITP diphosphohydrolase: rdgB.
- IDP <=> ITP. ATP + IDP <=> ADP + ITP (R00722, EC 2.7.4.6). Catalysed by nucleoside-diphosphate kinase: ndk.

This pathway is Nucleotide metabolism - Sphingomonas daechungensis.
KEGG pathway sdh01232
Class: Pathway map
